ecoli_k12 (kshitijtandon/fisabio-gapseq-workshop): 3-chlorotoluene degradation II
Organism: an organism or community that the file does not name
8 reactions and 9 genes.

1. 4-hydroxybenzaldehyde:NAD+ oxidoreductase (rxn00957_c0), EC 1.2.1.64
   H2O + NAD + p-Hydroxybenzaldehyde ⇌ 2 H+ + NADH + 4-Hydroxybenzoate  (cytosol)
   Genes: NP_414846.1 or NP_415816.1 or NP_415903.4 or NP_415933.1 or NP_415961.1 or NP_416042.2 or NP_417147.1 or NP_418045.4

2. Benzaldehyde:NAD+ oxidoreductase (rxn01032_c0), EC 1.2.1.29
   H2O + NAD + Benzaldehyde ⇌ 2 H+ + NADH + Benzoate  (cytosol)
   Genes: NP_414846.1 or NP_415816.1 or NP_415903.4 or NP_415933.1 or NP_415961.1 or NP_416042.2 or NP_417147.1 or NP_418045.4

3. Phenylethylalcohol:NAD+ oxidoreductase (rxn01902_c0), EC 1.1.1.1
   NAD + 2-phenylethanol ⇌ H+ + NADH + alpha-Tolualdehyde  (cytosol)
   Genes: NP_415757.1

4. 4-Hydroxyphenylethanol:NAD+ oxidoreductase (rxn02996_c0), EC 1.1.1.1
   NAD + Tyrosol ⇌ H+ + NADH + 4-Hydroxyphenylacetaldehyde  (cytosol)
   Genes: NP_415757.1

5. p-Methylbenzaldehyde:NADP+ oxidoreductase (rxn03601_c0), EC 1.2.1.28
   H2O + NADP + p-Tolualdehyde ⇌ 2 H+ + NADPH + Toluate  (cytosol)
   Genes: NP_414846.1 or NP_415816.1 or NP_415933.1 or NP_415961.1 or NP_416042.2 or NP_417147.1 or NP_418045.4

6. rxn03934 (rxn03934_c0), EC 1.2.1.28
   H2O + NADP + o-Tolualdehyde ⇌ 2 H+ + NADPH + o-Toluate  (cytosol)
   Genes: NP_414846.1 or NP_415816.1 or NP_415933.1 or NP_415961.1 or NP_416042.2 or NP_417147.1 or NP_418045.4

7. rxn03935 (rxn03935_c0), EC 1.2.1.28
   H2O + NADP + m-Tolualdehyde ⇌ 2 H+ + NADPH + m-toluate  (cytosol)
   Genes: NP_414846.1 or NP_415816.1 or NP_415933.1 or NP_415961.1 or NP_416042.2 or NP_417147.1 or NP_418045.4

8. 3-hydroxybenzaldehyde:NAD+ oxidoreductase (rxn07482_c0), EC 1.2.1.64
   H2O + NAD + 3-Hydroxybenzaldehyde ⇌ 2 H+ + NADH + 3-Hydroxybenzoate  (cytosol)
   Genes: NP_414846.1 or NP_415816.1 or NP_415903.4 or NP_415933.1 or NP_415961.1 or NP_416042.2 or NP_417147.1 or NP_418045.4